A KEGG organism pathway
Organism: Limosilactobacillus fermentum CECT 5716 (Prokaryotes > Bacteria > Bacilli > Limosilactobacillus)
Projected from a reference pathway through KEGG orthologs, so not all of it need apply to this organism.

[Reaction sequence 1]
Step 1: UMP <=> UDP. ATP + UMP <=> ADP + UDP (R00158, EC 2.7.4.22). Catalysed by uridylate kinase: LC40_0478.
Step 2: UDP <=> UTP. ATP + UDP <=> ADP + UTP (R00156, EC 2.7.4.6). Catalysed by nucleoside-diphosphate kinase: LC40_0659.
Step 3: UTP => CTP. ATP + UTP + Ammonia <=> ADP + Orthophosphate + CTP (R00571, EC 6.3.4.2). Catalysed by CTP synthase: LC40_0147. Alternatively: ATP + UTP + L-Glutamine + H2O <=> ADP + Orthophosphate + CTP + L-Glutamate (R00573, EC 6.3.4.2). Catalysed by CTP synthase: LC40_0147.
Step 4: CTP <=> CDP. ATP + CDP <=> ADP + CTP (R00570, EC 2.7.4.6). Catalysed by nucleoside-diphosphate kinase: LC40_0659.

[Reaction sequence 2]
Step 1: Tetrahydrofolate => 5,10-Methylenetetrahydrofolate. 5,10-Methylenetetrahydrofolate + Glycine + H2O <=> Tetrahydrofolate + L-Serine (R00945, EC 2.1.2.1). Catalysed by glycine hydroxymethyltransferase: LC40_0305.
Step 2: 5,10-Methylenetetrahydrofolate <=> 5,10-Methenyltetrahydrofolate. 5,10-Methylenetetrahydrofolate + NADP+ <=> 5,10-Methenyltetrahydrofolate + NADPH (R01220, EC 1.5.1.5). Catalysed by methylenetetrahydrofolate dehydrogenase (NADP+) / methenyltetrahydrofolate cyclohydrolase: LC40_0818.
Step 3: 5,10-Methenyltetrahydrofolate <=> 10-Formyltetrahydrofolate. 5,10-Methenyltetrahydrofolate + H2O <=> 10-Formyltetrahydrofolate + H+ (R01655, EC 3.5.4.9). Catalysed by methylenetetrahydrofolate dehydrogenase (NADP+) / methenyltetrahydrofolate cyclohydrolase: LC40_0818.
Step 4: 10-Formyltetrahydrofolate => Tetrahydrofolate. Tetrahydrofolate + Formate + ATP <=> ADP + Orthophosphate + 10-Formyltetrahydrofolate (R00943, EC 6.3.4.3). Catalysed by formate--tetrahydrofolate ligase: LC40_0087.

[Reaction sequence 3 (genes listed for only part of it)]
Step 1: Malonyl-[acyl-carrier protein] => Malonyl-[acp] methyl ester. Reaction R09543. No gene is listed for this step.
Step 2: Malonyl-[acp] methyl ester => 3-Ketoglutaryl-[acp] methyl ester. Malonyl-[acp] methyl ester + Malonyl-[acyl-carrier protein] <=> 3-Ketoglutaryl-[acp] methyl ester + CO2 + Acyl-carrier protein (R10115, EC 2.3.1.179). Catalysed by 3-oxoacyl-[acyl-carrier-protein] synthase II: LC40_0224.
Step 3: 3-Ketoglutaryl-[acp] methyl ester => 3-Hydroxyglutaryl-[acp] methyl ester. 3-Ketoglutaryl-[acp] methyl ester + NADPH + H+ <=> 3-Hydroxyglutaryl-[acp] methyl ester + NADP+ (R10116, EC 1.1.1.100). Catalysed by 3-oxoacyl-[acyl-carrier protein] reductase: LC40_0223.
Step 4: 3-Hydroxyglutaryl-[acp] methyl ester => Enoylglutaryl-[acp] methyl ester. 3-Hydroxyglutaryl-[acp] methyl ester <=> Enoylglutaryl-[acp] methyl ester + H2O (R10117, EC 4.2.1.59). Catalysed by 3-hydroxyacyl-[acyl-carrier-protein] dehydratase: LC40_0221.
Step 5: Enoylglutaryl-[acp] methyl ester => Glutaryl-[acp] methyl ester. Enoylglutaryl-[acp] methyl ester + NADPH + H+ <=> Glutaryl-[acp] methyl ester + NADP+ (R10118, EC 1.3.1.10). Catalysed by enoyl-[acyl-carrier protein] reductase I: LC40_0227.
Step 6: Glutaryl-[acp] methyl ester => 3-Ketopimeloyl-[acp] methyl ester. Glutaryl-[acp] methyl ester + Malonyl-[acyl-carrier protein] <=> 3-Ketopimeloyl-[acp] methyl ester + CO2 + Acyl-carrier protein (R10119, EC 2.3.1.179). Catalysed by 3-oxoacyl-[acyl-carrier-protein] synthase II: LC40_0224.
Step 7: 3-Ketopimeloyl-[acp] methyl ester => 3-Hydroxypimeloyl-[acp] methyl ester. 3-Ketopimeloyl-[acp] methyl ester + NADPH + H+ <=> 3-Hydroxypimeloyl-[acp] methyl ester + NADP+ (R10120, EC 1.1.1.100). Catalysed by 3-oxoacyl-[acyl-carrier protein] reductase: LC40_0223.
Step 8: 3-Hydroxypimeloyl-[acp] methyl ester => Enoylpimeloyl-[acp] methyl ester. 3-Hydroxypimeloyl-[acp] methyl ester <=> Enoylpimeloyl-[acp] methyl ester + H2O (R10121, EC 4.2.1.59). Catalysed by 3-hydroxyacyl-[acyl-carrier-protein] dehydratase: LC40_0221.
Step 9: Enoylpimeloyl-[acp] methyl ester => Pimeloyl-[acyl-carrier protein] methyl ester. Enoylpimeloyl-[acp] methyl ester + NADPH + H+ <=> Pimeloyl-[acyl-carrier protein] methyl ester + NADP+ (R10122, EC 1.3.1.10). Catalysed by enoyl-[acyl-carrier protein] reductase I: LC40_0227.
Step 10: Pimeloyl-[acyl-carrier protein] methyl ester => Pimeloyl-[acyl-carrier protein]. Reaction R09725. No gene is listed for this step.

[Reaction sequence 4 (genes listed for only part of it)]
Step 1: IMP => N6-(1,2-Dicarboxyethyl)-AMP. GTP + IMP + L-Aspartate <=> GDP + Orthophosphate + N6-(1,2-Dicarboxyethyl)-AMP (R01135, EC 6.3.4.4). Catalysed by adenylosuccinate synthase: LC40_0034.
Step 2: N6-(1,2-Dicarboxyethyl)-AMP => AMP. N6-(1,2-Dicarboxyethyl)-AMP <=> Fumarate + AMP (R01083, EC 4.3.2.2). Catalysed by adenylosuccinate lyase: LC40_0089.
Step 3: AMP => ADP. Reaction R00127 or R00333. No gene is listed for this step.
Step 4: ADP => ATP. ATP + NDP <=> ADP + Nucleoside triphosphate (R00331, EC 2.7.4.6). Catalysed by nucleoside-diphosphate kinase: LC40_0659.

[Further reactions]
  (1R,6R)-6-Hydroxy-2-succinylcyclohexa-2,4-diene-1-carboxylate => 2-Succinylbenzoate. 2-Succinylbenzoate + H2O <=> (1R,6R)-6-Hydroxy-2-succinylcyclohexa-2,4-diene-1-carboxylate (R04031, EC 4.2.1.113). Catalysed by o-succinylbenzoate synthase: LC40_1048.
  2-Succinylbenzoate => 2-Succinylbenzoyl-CoA. ATP + 2-Succinylbenzoate + CoA <=> AMP + Diphosphate + 2-Succinylbenzoyl-CoA (R04030, EC 6.2.1.26). Catalysed by o-succinylbenzoate---CoA ligase: LC40_0629.
  2-Succinylbenzoyl-CoA => 1,4-Dihydroxy-2-naphthoyl-CoA. 2-Succinylbenzoyl-CoA <=> 1,4-Dihydroxy-2-naphthoyl-CoA + H2O (R07263, EC 4.1.3.36). Catalysed by naphthoate synthase: LC40_0628.
  L-Glutamate => L-Glutamyl-tRNA(Glu). tRNA(Glu) + L-Glutamate + ATP <=> L-Glutamyl-tRNA(Glu) + Diphosphate + AMP (R05578, EC 6.1.1.24). Catalysed by nondiscriminating glutamyl-tRNA synthetase: LC40_0194.
  Uroporphyrinogen III => Coproporphyrinogen III. Uroporphyrinogen III <=> Coproporphyrinogen III + 4 CO2 (R03197, EC 4.1.1.37). Catalysed by uroporphyrinogen decarboxylase: LC40_0537.
  GTP => 2,5-Diamino-6-(5-phospho-D-ribosylamino)pyrimidin-4(3H)-one. GTP + 4 H2O <=> Formate + 2,5-Diamino-6-(5-phospho-D-ribosylamino)pyrimidin-4(3H)-one + 2 Orthophosphate (R00425, EC 3.5.4.25). Catalysed by 3,4-dihydroxy 2-butanone 4-phosphate synthase / GTP cyclohydrolase II: LC40_0519.
  5-Amino-6-(5'-phospho-D-ribitylamino)uracil => 5-Amino-6-(1-D-ribitylamino)uracil. 5-Amino-6-(5'-phospho-D-ribitylamino)uracil + H2O <=> 5-Amino-6-(1-D-ribitylamino)uracil + Orthophosphate (R07280, EC 3.1.3.104). Catalysed by 5-amino-6-(5-phospho-D-ribitylamino)uracil phosphatase: LC40_0779.
  D-Ribulose 5-phosphate => L-3,4-Dihydroxybutan-2-one 4-phosphate. D-Ribulose 5-phosphate <=> L-3,4-Dihydroxybutan-2-one 4-phosphate + Formate (R07281, EC 4.1.99.12). Catalysed by 3,4-dihydroxy 2-butanone 4-phosphate synthase / GTP cyclohydrolase II: LC40_0519.
  Adenylyl-[sulfur-carrier protein] => Thiocarboxy-[sulfur-carrier protein]. [Enzyme]-S-sulfanylcysteine + Adenylyl-[sulfur-carrier protein] + Reduced acceptor <=> AMP + Thiocarboxy-[sulfur-carrier protein] + [Enzyme]-cysteine + Acceptor (R07461, EC 2.8.1.4). Catalysed by tRNA uracil 4-sulfurtransferase: LC40_0338.
  4-Amino-2-methyl-5-(phosphooxymethyl)pyrimidine => 4-Amino-5-hydroxymethyl-2-methylpyrimidine diphosphate. ATP + 4-Amino-2-methyl-5-(phosphooxymethyl)pyrimidine <=> ADP + 4-Amino-5-hydroxymethyl-2-methylpyrimidine diphosphate (R04509, EC 2.7.4.7). Catalysed by hydroxymethylpyrimidine/phosphomethylpyrimidine kinase: LC40_0529.
  1,4-Dihydroxy-2-naphthoate + all-trans-Polyprenyl diphosphate => Demethylmenaquinol. all-trans-Polyprenyl diphosphate + 1,4-Dihydroxy-2-naphthoate <=> Demethylmenaquinol + Diphosphate + CO2 (R10757, EC 2.5.1.74). Catalysed by 1,4-dihydroxy-2-naphthoate polyprenyltransferase: LC40_0713.
  D-Fructose 6-phosphate => D-Mannose 6-phosphate. D-Mannose 6-phosphate <=> D-Fructose 6-phosphate (R00772, EC 5.3.1.8). Catalysed by mannose-6-phosphate isomerase: LC40_0272.
  6-(Hydroxymethyl)-7,8-dihydropterin => Dihydropteroate. 6-(Hydroxymethyl)-7,8-dihydropterin + 4-Aminobenzoate <=> Dihydropteroate + H2O (R03066, EC 2.5.1.15). Catalysed by dihydropteroate synthase: LC40_0852.
  6-Hydroxymethyl-7,8-dihydropterin diphosphate => Dihydropteroate. 6-Hydroxymethyl-7,8-dihydropterin diphosphate + 4-Aminobenzoate <=> Diphosphate + Dihydropteroate (R03067, EC 2.5.1.15). Catalysed by dihydropteroate synthase: LC40_0852.
  Dihydropteroate => Dihydrofolate. ATP + Dihydropteroate + L-Glutamate <=> ADP + Orthophosphate + Dihydrofolate (R02237, EC 6.3.2.12, 6.3.2.17). Catalysed by dihydrofolate synthase / folylpolyglutamate synthase: LC40_0343, LC40_0853.
  D-Glucose 1-phosphate => UDP-glucose. UTP + D-Glucose 1-phosphate <=> Diphosphate + UDP-glucose (R00289, EC 2.7.7.9). Catalysed by UTP--glucose-1-phosphate uridylyltransferase: LC40_0237.
  2-Oxo-3-hydroxy-4-phosphobutanoate <=> O-Phospho-4-hydroxy-L-threonine. O-Phospho-4-hydroxy-L-threonine + 2-Oxoglutarate <=> 2-Oxo-3-hydroxy-4-phosphobutanoate + L-Glutamate (R05085, EC 2.6.1.52). Catalysed by phosphoserine aminotransferase: LC40_0516.
  2-Dehydropantoate => (R)-Pantoate. (R)-Pantoate + NADP+ <=> 2-Dehydropantoate + NADPH + H+ (R02472, EC 1.1.1.169). Catalysed by 2-dehydropantoate 2-reductase: LC40_0240, LC40_0502.
  D-4'-Phosphopantothenate => (R)-4'-Phosphopantothenoyl-L-cysteine. CTP + D-4'-Phosphopantothenate + L-Cysteine <=> CMP + Diphosphate + (R)-4'-Phosphopantothenoyl-L-cysteine (R04231, EC 6.3.2.5). Catalysed by phosphopantothenoylcysteine decarboxylase / phosphopantothenate---cysteine ligase: LC40_0813.
  (R)-4'-Phosphopantothenoyl-L-cysteine => Pantetheine 4'-phosphate. (R)-4'-Phosphopantothenoyl-L-cysteine <=> Pantetheine 4'-phosphate + CO2 (R03269, EC 4.1.1.36). Catalysed by phosphopantothenoylcysteine decarboxylase / phosphopantothenate---cysteine ligase: LC40_0813.
  L-Glutamine => Carbamoyl phosphate. 2 ATP + L-Glutamine + HCO3- + H2O <=> 2 ADP + Orthophosphate + L-Glutamate + Carbamoyl phosphate (R00575, EC 6.3.5.5). Catalysed by carbamoyl-phosphate synthase large subunit: LC40_0492; carbamoyl-phosphate synthase small subunit: LC40_0491, LC40_0757.
  Carbamoyl phosphate => N-Carbamoyl-L-aspartate. Carbamoyl phosphate + L-Aspartate <=> Orthophosphate + N-Carbamoyl-L-aspartate (R01397, EC 2.1.3.2). Catalysed by aspartate carbamoyltransferase catalytic subunit: LC40_0783.
  (S)-Dihydroorotate => Orotate. (S)-Dihydroorotate + Fumarate <=> Orotate + Succinate (R01867, EC 1.3.98.1). Catalysed by dihydroorotate dehydrogenase (fumarate): LC40_0780.
  L-Valine <=> 3-Methyl-2-oxobutanoic acid. L-Valine + 2-Oxoglutarate <=> 3-Methyl-2-oxobutanoic acid + L-Glutamate (R01214, EC 2.6.1.42). Catalysed by branched-chain amino acid aminotransferase: LC40_0245.
  Pantothenate => D-4'-Phosphopantothenate. ATP + Pantothenate <=> ADP + D-4'-Phosphopantothenate (R03018, EC 2.7.1.33). Catalysed by type I pantothenate kinase: LC40_1043.
  GTP => (8S)-3',8-Cyclo-7,8-dihydroguanosine 5'-triphosphate. GTP + S-Adenosyl-L-methionine + Reduced acceptor <=> (8S)-3',8-Cyclo-7,8-dihydroguanosine 5'-triphosphate + 5'-Deoxyadenosine + L-Methionine + Acceptor (R09394, EC 4.1.99.22). Catalysed by GTP 3',8-cyclase: LC40_0698.
  Precursor Z => Molybdopterin. Precursor Z + 2 Thiocarboxy-[sulfur-carrier protein] <=> Molybdopterin + 2 Sulfur-carrier protein (R09395, EC 2.8.1.12). Catalysed by molybdopterin synthase catalytic subunit: LC40_0699.
  Adenylated molybdopterin => Molybdoenzyme molybdenum cofactor. Adenylated molybdopterin + Molybdate <=> Molybdoenzyme molybdenum cofactor + AMP + H2O (R09735, EC 2.10.1.1). Catalysed by molybdopterin molybdotransferase: LC40_0691.
  L-Glutamate => gamma-L-Glutamyl-L-cysteine. ATP + L-Glutamate + L-Cysteine <=> ADP + Orthophosphate + gamma-L-Glutamyl-L-cysteine (R00894, EC 6.3.2.2). Catalysed by glutamate---cysteine ligase: LC40_0421, LC40_0664, LC40_0686, LC40_0924.
  Phylloquinone => Phylloquinol. Phylloquinone + NADH + H+ <=> Phylloquinol + NAD+ (R03816, EC 1.6.5.2). Catalysed by NAD(P)H dehydrogenase (quinone): LC40_0723, LC40_1077.
  Menaquinone => Menaquinol. Menaquinone + H+ + NADH <=> Menaquinol + NAD+ (R02964, EC 1.6.5.2). Catalysed by NAD(P)H dehydrogenase (quinone): LC40_0723, LC40_1077.
  NAD+ => NADP+. ATP + NAD+ <=> ADP + NADP+ (R00104, EC 2.7.1.23). Catalysed by NAD+ kinase: LC40_0395.
  Tetrahydrofolate <=> THF-L-glutamate. ATP + Tetrahydrofolate + L-Glutamate <=> ADP + Orthophosphate + THF-L-glutamate (R00942, EC 6.3.2.17). Catalysed by dihydrofolate synthase / folylpolyglutamate synthase: LC40_0343, LC40_0853.
  4-Amino-5-hydroxymethyl-2-methylpyrimidine => 4-Amino-2-methyl-5-(phosphooxymethyl)pyrimidine. ATP + 4-Amino-5-hydroxymethyl-2-methylpyrimidine <=> ADP + 4-Amino-2-methyl-5-(phosphooxymethyl)pyrimidine (R03471, EC 2.7.1.49). Catalysed by hydroxymethylpyrimidine/phosphomethylpyrimidine kinase: LC40_0529.
  5-(2-Hydroxyethyl)-4-methylthiazole => 4-Methyl-5-(2-phosphooxyethyl)thiazole. ATP + 5-(2-Hydroxyethyl)-4-methylthiazole <=> ADP + 4-Methyl-5-(2-phosphooxyethyl)thiazole (R04448, EC 2.7.1.50). Catalysed by hydroxyethylthiazole kinase: LC40_0530.
  Enzyme N6-(dihydrolipoyl)lysine <=> Enzyme N6-(lipoyl)lysine. Enzyme N6-(dihydrolipoyl)lysine + NAD+ <=> Enzyme N6-(lipoyl)lysine + NADH + H+ (R07618, EC 1.8.1.4). Catalysed by dihydrolipoyl dehydrogenase: LC40_0740.
  Pyridoxal <=> Pyridoxal phosphate. ATP + Pyridoxal <=> ADP + Pyridoxal phosphate (R00174, EC 2.7.1.35). Catalysed by pyridoxine kinase: LC40_0613.
  L-Methionine => S-Adenosyl-L-methionine. Orthophosphate + Diphosphate + S-Adenosyl-L-methionine <=> ATP + L-Methionine + H2O (R00177, EC 2.5.1.6). Catalysed by S-adenosylmethionine synthetase: LC40_0861.
  Nicotinate => Nicotinate D-ribonucleotide. Nicotinate D-ribonucleotide + Diphosphate + ADP + Orthophosphate <=> Nicotinate + 5-Phospho-alpha-D-ribose 1-diphosphate + ATP + H2O + H+ (R01724, EC 6.3.4.21). Catalysed by nicotinate phosphoribosyltransferase: LC40_0183, LC40_0890.
  Pyridoxine <=> Pyridoxine phosphate. ATP + Pyridoxine <=> ADP + Pyridoxine phosphate (R01909, EC 2.7.1.35). Catalysed by pyridoxine kinase: LC40_0613.
  L-Cysteine => [Enzyme]-S-sulfanylcysteine. [Enzyme]-cysteine + L-Cysteine <=> [Enzyme]-S-sulfanylcysteine + L-Alanine (R07460, EC 2.8.1.7). Catalysed by cysteine desulfurase: LC40_0337, LC40_0521.
  Octanoic acid => [Lipoyl-carrier protein E2]-N6-octanoyl-L-lysine. ATP + Octanoic acid + Lipoyl-carrier protein E2 <=> [Lipoyl-carrier protein E2]-N6-octanoyl-L-lysine + AMP + Diphosphate (R12429, EC 6.3.1.20). Catalysed by lipoate---protein ligase: LC40_0546, LC40_0739, LC40_1086.
  THF-polyglutamate <=> THF-polyglutamate. ATP + THF-polyglutamate(n) + L-Glutamate <=> ADP + Orthophosphate + THF-polyglutamate(n+1) (R04241, EC 6.3.2.17). Catalysed by dihydrofolate synthase / folylpolyglutamate synthase: LC40_0343, LC40_0853.

This pathway is Biosynthesis of cofactors - Limosilactobacillus fermentum CECT 5716.
KEGG pathway lfr01240
Class: Pathway map

[Modules complete in this genome]
  Pyrimidine ribonucleotide biosynthesis, UMP => UDP/UTP,CDP/CTP (M00052)
  C1-unit interconversion, prokaryotes (M00140)
